Terpenoid backbone biosynthesis in Clostridium botulinum A str ATCC 19397
Subsystem of AGORA2 Clostridium botulinum A str ATCC 19397, a genome-scale metabolic model of Clostridium botulinum A str ATCC 19397, version 2.01. It holds 14 reactions and 10 genes.

1. 1-deoxy-D-xylulose 5-phosphate synthase (DXPS), EC 4.1.3.37
   Glyceraldehyde 3-phosphate + H+ + Pyruvate => CO2 + 1-deoxy-D-xylulose 5-phosphate  (cytosol)
   Genes: 441770.6.1745.peg

2. 1-deoxy-D-xylulose reductoisomerase, reversible (DXPRIr), EC 1.1.1.267
   1-deoxy-D-xylulose 5-phosphate + H+ + NADPH <=> 2-C-methyl-D-erythritol 4-phosphate + NADP+  (cytosol)
   Genes: g.1488.peg.1779

3. 2-C-methyl-D-erythritol 4-phosphate cytidylyltransferase (MEPCT), EC 2.7.7.60
   2-C-methyl-D-erythritol 4-phosphate + CTP + H+ => 4-(cytidine 5-diphospho)-2-C-methyl-D-erythritol + Diphosphate  (cytosol)
   Genes: g.1488.peg.2065

4. 4-(cytidine 5-diphospho)-2-C-methyl-D-erythritol kinase (CDPMEK), EC 2.7.1.148
   4-(cytidine 5-diphospho)-2-C-methyl-D-erythritol + ATP => 2-phospho-4-(cytidine 5-diphospho)-2-C-methyl-D-erythritol + ADP + H+  (cytosol)
   Genes: g.1488.peg.491

5. 2-C-methyl-D-erythritol 2,4-cyclodiphosphate synthase (MECDPS), EC 4.6.1.12
   2-phospho-4-(cytidine 5-diphospho)-2-C-methyl-D-erythritol => 2-C-methyl-D-erythritol 2,4-cyclodiphosphate + CMP  (cytosol)
   Genes: g.1488.peg.3424

6. 2C-methyl-D-erythritol 2,4 cyclodiphosphate dehydratase (MECDPDH2), EC 1.17.7.1
   2-C-methyl-D-erythritol 2,4-cyclodiphosphate + NADH => 1-hydroxy-2-methyl-2-(E)-butenyl 4-diphosphate + H2O + NAD+  (cytosol)
   Genes: g.1488.peg.1611

7. 1-hydroxy-2-methyl-2-(E)-butenyl 4-diphosphate reductase (dmpp) (DMPPS), EC 1.17.1.2
   1-hydroxy-2-methyl-2-(E)-butenyl 4-diphosphate + H+ + NADH => Dimethylallyl diphosphate + H2O + NAD+  (cytosol)
   Genes: g.1488.peg.831

8. 4-hydroxy-3-methylbut-2-enyl diphosphate reductase (NADP), reversible (DMPPS2r), EC 1.17.1.2
   1-hydroxy-2-methyl-2-(E)-butenyl 4-diphosphate + H+ + NADPH <=> Dimethylallyl diphosphate + H2O + NADP+  (cytosol)
   Genes: g.1488.peg.831

9. 1-hydroxy-2-methyl-2-(E)-butenyl 4-diphosphate reductase (ipdp) (IPDPS), EC 1.17.1.2
   1-hydroxy-2-methyl-2-(E)-butenyl 4-diphosphate + H+ + NADH => H2O + Isopentenyl diphosphate + NAD+  (cytosol)
   Genes: g.1488.peg.831

10. geranylgeranyltranstransferase (GGTT), EC 2.5.1.81
   2-trans,6-trans,10-trans-geranylgeranyl diphosphate(3-) + Isopentenyl diphosphate => all-trans-Pentaprenyl diphosphate + Diphosphate  (cytosol)
   Genes: ((g.1488.peg.44 or g.1488.peg.343)) or ((g.1488.peg.2666))

11. trans-pentaprenyltranstransferase (PPTT), EC 2.5.1.90
   Isopentenyl diphosphate + all-trans-Pentaprenyl diphosphate => all-trans-Hexaprenyl diphosphate + Diphosphate  (cytosol)
   Genes: ((g.1488.peg.343 or g.1488.peg.44)) or ((g.1488.peg.2666))

12. trans-hexaprenyltranstransferase (HEXTT), EC 2.5.1.30
   all-trans-Hexaprenyl diphosphate + Isopentenyl diphosphate => all-trans-Heptaprenyl diphosphate + Diphosphate  (cytosol)
   Genes: ((g.1488.peg.44 or g.1488.peg.343)) or ((g.1488.peg.2666))

13. all-trans-Heptaprenyltransferase (HETT), EC 2.5.1.90
   all-trans-Heptaprenyl diphosphate + Isopentenyl diphosphate => all-trans-Octaprenyl diphosphate + Diphosphate  (cytosol)
   Genes: g.1488.peg.44 or g.1488.peg.343

14. isopentenyl-diphosphateNAD(P)+ oxidoreductase (IPDPS2), EC 1.17.1.2
   1-hydroxy-2-methyl-2-(E)-butenyl 4-diphosphate + H+ + NADPH => H2O + Isopentenyl diphosphate + NADP+  (cytosol)
   Genes: g.1488.peg.831